bg11-EX_photon_e:127.48-control_30Context_Model (extrevaro/e-merlin): tRNA charging
Organism: an organism or community that the file does not name
17 reactions and 18 genes.
The model file names no subsystems; reactions are grouped by the subsystem or pathway that their identifiers have in BiGG, VMH, KEGG or MetaCyc, so a group may be only a fragment of its pathway.

1. Arginyl-tRNA synthetase, EC 6.1.1.19
   ATP C10H12N5O13P3 + L-Arginine + TRNA(Arg) → Diphosphate + AMP C10H12N5O7P + L-Arginyl-tRNA(Arg)  (cytosol)
   Genes: SGL_RS16720

2. Asparaginyl-tRNA synthetase, EC 6.1.1.22
   ATP C10H12N5O13P3 + L-Asparagine + TRNA Asn C10H17O10PR2 → Diphosphate + AMP C10H12N5O7P + L-Asparaginyl-tRNA(Asn)  (cytosol)
   Genes: SGL_RS16775

3. Aspartyl-tRNA synthetase, EC 6.1.1.12, 6.1.1.23
   ATP C10H12N5O13P3 + L-Aspartate + TRNA(Asp) → L-Aspartyl-tRNA(Asp) + Diphosphate + AMP C10H12N5O7P  (cytosol)
   Genes: SGL_RS08775

4. Alanyl-tRNA synthetase, EC 6.1.1.7
   ATP C10H12N5O13P3 + L-Alanine + TRNA(Ala) → Diphosphate + AMP C10H12N5O7P + L-Alanyl-tRNA(Ala)  (cytosol)
   Genes: SGL_RS11990

5. Cysteinyl-tRNA synthetase, EC 6.1.1.15, 6.1.1.16
   ATP C10H12N5O13P3 + L-Cysteine + TRNA(Cys) → Diphosphate + AMP C10H12N5O7P + L-Cysteinyl-tRNA(Cys)  (cytosol)
   Genes: SGL_RS11450

6. Histidyl-tRNA synthetase, EC 6.1.1.21
   ATP C10H12N5O13P3 + L-Histidine + TRNA(His) → Diphosphate + AMP C10H12N5O7P + L-Histidyl-tRNA(His)  (cytosol)
   Genes: SGL_RS13330

7. Isoleucyl-tRNA synthetase, EC 6.1.1.5
   ATP C10H12N5O13P3 + L-Isoleucine + TRNA(Ile) → Diphosphate + AMP C10H12N5O7P + L-Isoleucyl-tRNA(Ile)  (cytosol)
   Genes: SGL_RS06865

8. Leucyl-tRNA synthetase, EC 6.1.1.4
   ATP C10H12N5O13P3 + L-Leucine + TRNA(Leu) → Diphosphate + AMP C10H12N5O7P + L-Leucyl-tRNA(Leu)  (cytosol)
   Genes: SGL_RS05615

9. Lysyl-tRNA synthetase, EC 6.1.1.6
   ATP C10H12N5O13P3 + L-Lysine + TRNA(Lys) → Diphosphate + AMP C10H12N5O7P + L-Lysine-tRNA (Lys)  (cytosol)
   Genes: SGL_RS06545

10. Methionyl-tRNA synthetase, EC 6.1.1.10
   ATP C10H12N5O13P3 + L-Methionine + TRNA(Met) → Diphosphate + AMP C10H12N5O7P + L-Methionyl-tRNA (Met)  (cytosol)
   Genes: SGL_RS14365

11. Methionyl-tRNA formyltransferase, EC 2.1.2.9
   10-Formyltetrahydrofolate + L-Methionyl-tRNA (Met) → H+ + 5,6,7,8-Tetrahydrofolate + N-Formylmethionyl-tRNA  (cytosol)
   Genes: SGL_RS13995

12. Seryl-tRNA synthetase, EC 6.1.1.11
   ATP C10H12N5O13P3 + L-Serine + TRNA(Ser) → Diphosphate + AMP C10H12N5O7P + L-Seryl-tRNA(Ser)  (cytosol)
   Genes: SGL_RS05225

13. Threonyl-tRNA synthetase, EC 6.1.1.3
   ATP C10H12N5O13P3 + L-Threonine + TRNA(Thr) → Diphosphate + AMP C10H12N5O7P + L-Threonyl-tRNA(Thr)  (cytosol)
   Genes: SGL_RS15335

14. Tryptophanyl-tRNA synthetase, EC 6.1.1.2
   ATP C10H12N5O13P3 + L-Tryptophan + TRNA(Trp) → Diphosphate + AMP C10H12N5O7P + L-Tryptophanyl-tRNA(Trp)  (cytosol)
   Genes: SGL_RS07690

15. Tyrosyl-tRNA synthetase, EC 6.1.1.1
   ATP C10H12N5O13P3 + L-Tyrosine + TRNA(Tyr) → Diphosphate + AMP C10H12N5O7P + L-Tyrosyl-tRNA(Tyr)  (cytosol)
   Genes: SGL_RS04920 or SGL_RS04935

16. Valyl-tRNA synthetase, EC 6.1.1.9
   ATP C10H12N5O13P3 + L-Valine + TRNA(Val) → Diphosphate + AMP C10H12N5O7P + L-Valyl-tRNA(Val)  (cytosol)
   Genes: SGL_RS16980

17. Prolyl-tRNA synthetase, EC 6.1.1.15
   ATP C10H12N5O13P3 + L-Proline + TRNA(Pro) → Diphosphate + AMP C10H12N5O7P + L-Prolyl-tRNA(Pro)  (cytosol)
   Genes: SGL_RS09270

Genes: SGL_RS16720, SGL_RS16775, SGL_RS08775, SGL_RS11990, SGL_RS11450, SGL_RS13995, SGL_RS13330, SGL_RS06865, SGL_RS05615, SGL_RS06545, SGL_RS14365, SGL_RS05225, SGL_RS15335, SGL_RS07690, SGL_RS04920, SGL_RS04935, SGL_RS16980, SGL_RS09270